DNA replication - Klebsiella pneumoniae subsp. pneumoniae NTUH-K2044 (serotype K1)
KEGG pathway kpu03030
Organism: Klebsiella pneumoniae subsp. pneumoniae NTUH-K2044 (serotype K1) (Prokaryotes > Bacteria > Enterobacteria > Klebsiella)
The steps and any description are KEGG's general ones. This genome's genes are matched to them by orthology.
Class: Genetic Information Processing > Replication and repair

A complex network of interacting proteins and enzymes is required for DNA replication. Generally, DNA replication follows a multistep enzymatic pathway. At the DNA replication fork, a DNA helicase (DnaB or MCM complex) precedes the DNA synthetic machinery and unwinds the duplex parental DNA in cooperation with the SSB or RPA. On the leading strand, replication occurs continuously in a 5 to 3 direction, whereas on the lagging strand, DNA replication occurs discontinuously by synthesis and joining of short Okazaki fragments. In prokaryotes, the leading strand replication apparatus consists of a DNA polymerase (pol III core), a sliding clamp (beta), and a clamp loader (gamma delta complex). The DNA primase (DnaG) is needed to form RNA primers. Normally, during replication of the lagging-strand DNA template, an RNA primer is removed either by an RNase H or by the 5 to 3 exonuclease activity of DNA pol I, and the DNA ligase joins the Okazaki fragments. In eukaryotes, three DNA polymerases (alpha, delta, and epsilon) have been identified. DNA primase forms a permanent complex with DNA polymerase alpha. PCNA and RFC function as a clamp and a clamp loader. FEN 1 and RNase H1 remove the RNA from the Okazaki fragments and DNA ligase I joins the DNA.

Genes
holE (KP1_3487): DNA polymerase III theta subunit [K02345; EC 2.7.7.7]
dnaQ (KP1_1074): DNA polymerase III subunit epsilon [K02342; EC 2.7.7.7]
dnaE (KP1_1041): DNA polymerase III subunit alpha [K02337; EC 2.7.7.7]
dnaX (KP1_1328): DNA polymerase III subunits gamma and tau [K02343; EC 2.7.7.7]
holB (KP1_2088): DNA polymerase III subunit delta [K02341; EC 2.7.7.7]
holA (KP1_1627): DNA polymerase III subunit delta [K02340; EC 2.7.7.7]
holD (KP1_0786): DNA polymerase III subunit psi [K02344; EC 2.7.7.7]
holC (KP1_0545): DNA polymerase III subunit chi [K02339; EC 2.7.7.7]
dnaN (KP1_5482): DNA polymerase III subunit beta [K02338; EC 2.7.7.7]
dnaB (KP1_0294): replicative DNA helicase [K02314; EC 5.6.2.3]
dnaG (KP1_4765): DNA primase [K02316; EC 2.7.7.101]
ssb (KP1_0302): single-strand DNA-binding protein [K03111]
rnhA (KP1_1073): RNase HI [K03469; EC 3.1.26.4]
rnhB (KP1_1040): ribonuclease HII [K03470; EC 3.1.26.4]
polA (KP1_0024): DNA polymerase I [K02335; EC 2.7.7.7]
yicF (KP1_5350): DNA ligase [K01972; EC 6.5.1.2]
ligA (KP1_4005): DNA ligase [K01972; EC 6.5.1.2]
